Fatty acid activation in an organism or community that the file does not name
Subsystem of SRR9220772.asm1 (Gibbons-Lab/2021_microbiome_course_data), a genome-scale metabolic model of an organism or community that the file does not name. It holds 7 reactions and 6 genes.
The model file names no subsystems; reactions are grouped by the subsystem or pathway that their identifiers have in BiGG, VMH, KEGG or MetaCyc, so a group may be only a fragment of its pathway.

reaction | equation | compartment | EC | gene rule | PMID
FACOAL160: Fatty acid  CoA ligase  hexadecanoate | ATP + CoA + Hexadecanoate (n-C16:0) → AMP + Palmitoyl-CoA (n-C16:0CoA) + Diphosphate | cytosol | 6.2.1.3 | k141_18_183 or k141_18_244 or k141_18_69 or k141_4_1 or k141_6_4 | -
FACOAL161: Fatty acid  CoA ligase  hexadecenoate | ATP + CoA + Hexadecenoate (n-C16:1) → AMP + Hexadecenoyl-CoA (n-C16:1CoA) + Diphosphate | cytosol | - | k141_18_183 or k141_18_244 or k141_18_69 or k141_4_1 or k141_6_4 | -
FACOAL180: Fatty acid  CoA ligase  octadecanoate | ATP + CoA + Octadecanoate (n-C18:0) → AMP + Diphosphate + Stearoyl-CoA (n-C18:0CoA) | cytosol | 6.2.1.3 | k141_18_183 or k141_18_244 or k141_18_69 or k141_4_1 or k141_6_4 | -
FACOAL181: Fatty acid  CoA ligase  octadecenoate | ATP + CoA + Octadecenoate (n-C18:1) → AMP + Octadecenoyl-CoA (n-C18:1CoA) + Diphosphate | cytosol | - | k141_12_58 or k141_18_183 or k141_18_244 or k141_18_69 or k141_4_1 or k141_6_4 | -
FACOAL1812: Fatty-acid--CoA ligase | ATP + CoA + Vaccenic acid → AMP + Diphosphate + Vaccenyl coenzyme A | cytosol | - | k141_18_183 or k141_6_4 | -
FACOAL1821: Linoleic acid:CoA ligase (AMP-forming) | ATP + CoA + Linoleic acid (all cis C18:2) n-6 → AMP + Linoleic coenzyme A + Diphosphate | cytosol | 6.2.1.3 | k141_18_183 or k141_18_244 or k141_18_69 or k141_4_1 or k141_6_4 | -
FACOAL80: Fatty-acid--CoA ligase (octanoate) | ATP + CoA + Octanoate (n-C8:0) → AMP + Octanoyl-CoA (n-C8:0CoA) + Diphosphate | cytosol | 6.2.1.3 | k141_18_183 or k141_18_244 or k141_18_69 or k141_4_1 or k141_6_4 | -